One subsystem of EMBL GEMs Enterorhabdus caecimuris B7, a genome-scale metabolic model of Enterorhabdus caecimuris B7: 106 reactions and 11 genes.
The model file names no subsystems; reactions are grouped by the subsystem or pathway that their identifiers have in BiGG, VMH, KEGG or MetaCyc, so a group may be only a fragment of its pathway.

1. 2-acyl-glycerophospho-ethanolamine acyltransferase (n-C14:0)
   2-Acyl-sn-glycero-3-phosphoethanolamine (n-C14:0) + ATP + Tetradecanoate (n-C14:0) → AMP + Phosphatidylethanolamine (ditetradecanoyl, n-C14:0) + Diphosphate  (cytosol)

2. 2-acyl-glycerophospho-glycerol acyltransferase (n-C14:1)
   2-Acyl-sn-glycero-3-phosphoglycerol (n-C14:1) + ATP + Tetradecenoate (n-C14:1) → AMP + Phosphatidylglycerol (ditetradec-7-enoyl, n-C14:1) + Diphosphate  (cytosol)

3. Acyl-(acyl carrier protein):phosphate acyltransferase (C12:0)
   Dodecanoyl-ACP (n-C12:0ACP) + H+ + Phosphate → Acyl carrier protein + Dodecanoly-phosphate (n-C12:0)  (cytosol)
   Genes: WP_084811425.1

4. Acyl-phosphate:glycerol-3-phosphate acyltransferase (C12:0)
   Dodecanoly-phosphate (n-C12:0) + Glycerol 3-phosphate → 1-dodecanoyl-sn-glycerol 3-phosphate + H+ + Phosphate  (cytosol)
   Genes: C811_RS05695 [WP_016308552_1]

5. 1-tetradecanoyl-sn-glycerol 3-phosphate O-acyltransferase (n-C12:0), EC 2.3.1.51
   1-dodecanoyl-sn-glycerol 3-phosphate + Dodecanoyl-ACP (n-C12:0ACP) → Acyl carrier protein + 1,2-didodecanoyl-sn-glycerol 3-phosphate  (cytosol)

6. CDP-diacylglycerol synthetase (n-C12:0), EC 2.7.7.41
   CTP + H+ + 1,2-didodecanoyl-sn-glycerol 3-phosphate → CDP-1,2-didodecanoylglycerol + Diphosphate  (cytosol)
   Genes: WP_016308695.1 or C811_RS0104050 [WP_016310282_1]

7. Phosphatidylglycerol synthase (n-C12:0), EC 2.7.8.5
   CDP-1,2-didodecanoylglycerol + Glycerol 3-phosphate → CMP + H+ + Phosphatidylglycerophosphate (didodecanoyl, n-C12:0)  (cytosol)
   Genes: pgsA [WP_016308844_1]

8. Acyl-(acyl carrier protein):phosphate acyltransferase (C14:0)
   H+ + Myristoyl-ACP (n-C14:0ACP) + Phosphate → Acyl carrier protein + Tetradecanoyl-phosphate (n-C14:0)  (cytosol)
   Genes: WP_084811425.1

9. Acyl-phosphate:glycerol-3-phosphate acyltransferase (C14:0)
   Glycerol 3-phosphate + Tetradecanoyl-phosphate (n-C14:0) → 1-tetradecanoyl-sn-glycerol 3-phosphate + H+ + Phosphate  (cytosol)
   Genes: C811_RS05695 [WP_016308552_1]

10. 1-tetradecanoyl-sn-glycerol 3-phosphate O-acyltransferase (n-C14:0), EC 2.3.1.51
   1-tetradecanoyl-sn-glycerol 3-phosphate + Myristoyl-ACP (n-C14:0ACP) → Acyl carrier protein + 1,2-ditetradecanoyl-sn-glycerol 3-phosphate  (cytosol)

11. CDP-diacylglycerol synthetase (n-C14:0), EC 2.7.7.41
   CTP + H+ + 1,2-ditetradecanoyl-sn-glycerol 3-phosphate → CDP-1,2-ditetradecanoylglycerol + Diphosphate  (cytosol)
   Genes: WP_016308695.1 or C811_RS0104050 [WP_016310282_1]

12. Phosphatidylglycerol synthase (n-C14:0)
   CDP-1,2-ditetradecanoylglycerol + Glycerol 3-phosphate → CMP + H+ + Phosphatidylglycerophosphate (ditetradecanoyl, n-C14:0)  (cytosol)
   Genes: pgsA [WP_016308844_1]

13. Phosphatidylglycerol phosphate phosphatase (n-C14:0)
   H2O + Phosphatidylglycerophosphate (ditetradecanoyl, n-C14:0) → Phosphatidylglycerol (ditetradecanoyl, n-C14:0) + Phosphate  (cytosol)

14. Acyl-(acyl carrier protein):phosphate acyltransferase (C14:1)
   H+ + Phosphate + Cis-tetradec-7-enoyl-[acyl-carrier protein] (n-C14:1) → Acyl carrier protein + Tetradecanoyl-phosphate (n-C14:1)  (cytosol)
   Genes: WP_084811425.1

15. Acyl-phosphate:glycerol-3-phosphate acyltransferase (C14:1)
   Glycerol 3-phosphate + Tetradecanoyl-phosphate (n-C14:1) → 1-tetradec-7-enoyl-sn-glycerol 3-phosphate + H+ + Phosphate  (cytosol)
   Genes: C811_RS05695 [WP_016308552_1]

16. 1-tetradec-7-enoyl-sn-glycerol 3-phosphate O-acyltransferase (n-C14:1), EC 2.3.1.51
   1-tetradec-7-enoyl-sn-glycerol 3-phosphate + Cis-tetradec-7-enoyl-[acyl-carrier protein] (n-C14:1) → Acyl carrier protein + 1,2-ditetradec-7-enoyl-sn-glycerol 3-phosphate  (cytosol)

17. CDP-diacylglycerol synthetase (n-C14:1), EC 2.7.7.41
   CTP + H+ + 1,2-ditetradec-7-enoyl-sn-glycerol 3-phosphate → CDP-1,2-ditetradec-7-enoylglycerol + Diphosphate  (cytosol)
   Genes: C811_RS0104050 [WP_016310282_1]

18. Phosphatidylglycerol synthase (n-C14:1)
   CDP-1,2-ditetradec-7-enoylglycerol + Glycerol 3-phosphate → CMP + H+ + Phosphatidylglycerophosphate (ditetradec-7-enoyl, n-C14:1)  (cytosol)
   Genes: pgsA [WP_016308844_1]

19. Acyl-(acyl carrier protein):phosphate acyltransferase (C16:0)
   H+ + Palmitoyl-ACP (n-C16:0ACP) + Phosphate → Acyl carrier protein + Hexadecanoyl-phosphate (n-C16:0)  (cytosol)
   Genes: WP_084811425.1

20. Acyl-phosphate:glycerol-3-phosphate acyltransferase (C16:0)
   Glycerol 3-phosphate + Hexadecanoyl-phosphate (n-C16:0) → 1-hexadecanoyl-sn-glycerol 3-phosphate + H+ + Phosphate  (cytosol)
   Genes: C811_RS05695 [WP_016308552_1]

21. 1-hexadecanoyl-sn-glycerol 3-phosphate O-acyltransferase (n-C16:0), EC 2.3.1.51
   1-hexadecanoyl-sn-glycerol 3-phosphate + Palmitoyl-ACP (n-C16:0ACP) → Acyl carrier protein + 1,2-dihexadecanoyl-sn-glycerol 3-phosphate  (cytosol)
   Genes: C811_RS05675 [WP_016308548_1] or C811_RS07815 [WP_084811583_1]

22. CDP-diacylglycerol synthetase (n-C16:0), EC 2.7.7.41
   CTP + H+ + 1,2-dihexadecanoyl-sn-glycerol 3-phosphate → CDP-1,2-dihexadecanoylglycerol + Diphosphate  (cytosol)
   Genes: WP_016308695.1 or C811_RS0104050 [WP_016310282_1]

23. Phosphatidylglycerol synthase (n-C16:0), EC 2.7.8.5
   CDP-1,2-dihexadecanoylglycerol + Glycerol 3-phosphate → CMP + H+ + Phosphatidylglycerophosphate (dihexadecanoyl, n-C16:0)  (cytosol)
   Genes: C811_RS06740 [WP_016308762_1] or pgsA [WP_016308844_1]

24. Acyl-(acyl carrier protein):phosphate acyltransferase (C16:1)
   H+ + Cis-hexadec-9-enoyl-[acyl-carrier protein] (n-C16:1) + Phosphate → Acyl carrier protein + Hexadecanoyl-phosphate (n-C16:1)  (cytosol)
   Genes: WP_084811425.1

25. Acyl-phosphate:glycerol-3-phosphate acyltransferase (C16:1)
   Glycerol 3-phosphate + Hexadecanoyl-phosphate (n-C16:1) → 1-hexadec-9-enoyl-sn-glycerol 3-phosphate + H+ + Phosphate  (cytosol)
   Genes: C811_RS05695 [WP_016308552_1]

26. 1-hexadec-7-enoyl-sn-glycerol 3-phosphate O-acyltransferase (n-C16:1), EC 2.3.1.51
   1-hexadec-9-enoyl-sn-glycerol 3-phosphate + Cis-hexadec-9-enoyl-[acyl-carrier protein] (n-C16:1) → Acyl carrier protein + 1,2-dihexadec-9-enoyl-sn-glycerol 3-phosphate  (cytosol)
   Genes: C811_RS05675 [WP_016308548_1]

27. CDP-diacylglycerol synthetase (n-C16:1), EC 2.7.7.41
   CTP + H+ + 1,2-dihexadec-9-enoyl-sn-glycerol 3-phosphate → CDP-1,2-dihexadec-9-enoylglycerol + Diphosphate  (cytosol)
   Genes: WP_016308695.1 or C811_RS0104050 [WP_016310282_1]

28. Phosphatidylglycerol synthase (n-C16:1), EC 2.7.8.5
   CDP-1,2-dihexadec-9-enoylglycerol + Glycerol 3-phosphate → CMP + H+ + Phosphatidylglycerophosphate (dihexadec-9-enoyl, n-C16:1)  (cytosol)
   Genes: pgsA [WP_016308844_1]

29. Acyl-(acyl carrier protein):phosphate acyltransferase (C18:0)
   H+ + Octadecanoyl-ACP (n-C18:0ACP) + Phosphate → Acyl carrier protein + Octadecanoyl-phosphate (n-C18:0)  (cytosol)
   Genes: WP_084811425.1

30. Acyl-phosphate:glycerol-3-phosphate acyltransferase (C18:0)
   Glycerol 3-phosphate + Octadecanoyl-phosphate (n-C18:0) → 1-octadecanoyl-sn-glycerol 3-phosphate + H+ + Phosphate  (cytosol)
   Genes: C811_RS05695 [WP_016308552_1]

31. 1-octadecanoyl-sn-glycerol 3-phosphate O-acyltransferase (n-C18:0), EC 2.3.1.51
   1-octadecanoyl-sn-glycerol 3-phosphate + Octadecanoyl-ACP (n-C18:0ACP) → Acyl carrier protein + 1,2-dioctadecanoyl-sn-glycerol 3-phosphate  (cytosol)
   Genes: C811_RS05675 [WP_016308548_1]

32. CDP-diacylglycerol synthetase (n-C18:0), EC 2.7.7.41
   CTP + H+ + 1,2-dioctadecanoyl-sn-glycerol 3-phosphate → CDP-1,2-dioctadecanoylglycerol + Diphosphate  (cytosol)
   Genes: WP_016308695.1 or C811_RS0104050 [WP_016310282_1]

33. Phosphatidylglycerol synthase (n-C18:0), EC 2.7.8.5
   CDP-1,2-dioctadecanoylglycerol + Glycerol 3-phosphate → CMP + H+ + Phosphatidylglycerophosphate (dioctadecanoyl, n-C18:0)  (cytosol)
   Genes: pgsA [WP_016308844_1]

34. Phosphatidylserine syntase (n-C18:0), EC 2.7.8.8
   CDP-1,2-dioctadecanoylglycerol + L-Serine → CMP + H+ + Phosphatidylserine (dioctadecanoyl, n-C18:0)  (cytosol)

35. Phosphatidylserine decarboxylase (n-C18:0), EC 4.1.1.65
   H+ + Phosphatidylserine (dioctadecanoyl, n-C18:0) → CO2 + Phosphatidylethanolamine (dioctadecanoyl, n-C18:0)  (cytosol)

36. Acyl-(acyl carrier protein):phosphate acyltransferase (C18:1)
   H+ + Cis-octadec-11-enoyl-[acyl-carrier protein] (n-C18:1) + Phosphate → Acyl carrier protein + Octadecanoyl-phosphate (n-C18:1)  (cytosol)
   Genes: WP_084811425.1

37. Acyl-phosphate:glycerol-3-phosphate acyltransferase (C18:1)
   Glycerol 3-phosphate + Octadecanoyl-phosphate (n-C18:1) → 1-octadec-11-enoyl-sn-glycerol 3-phosphate + H+ + Phosphate  (cytosol)
   Genes: C811_RS05695 [WP_016308552_1]

38. 1-octadec-7-enoyl-sn-glycerol 3-phosphate O-acyltransferase (n-C18:1), EC 2.3.1.51
   1-octadec-11-enoyl-sn-glycerol 3-phosphate + Cis-octadec-11-enoyl-[acyl-carrier protein] (n-C18:1) → Acyl carrier protein + 1,2-dioctadec-11-enoyl-sn-glycerol 3-phosphate  (cytosol)
   Genes: C811_RS05675 [WP_016308548_1]

39. CDP-diacylglycerol synthetase (n-C18:1), EC 2.7.7.41
   CTP + H+ + 1,2-dioctadec-11-enoyl-sn-glycerol 3-phosphate → CDP-1,2-dioctadec-11-enoylglycerol + Diphosphate  (cytosol)
   Genes: WP_016308695.1 or C811_RS0104050 [WP_016310282_1]

40. Phosphatidylglycerol synthase (n-C18:1), EC 2.7.8.5
   CDP-1,2-dioctadec-11-enoylglycerol + Glycerol 3-phosphate → CMP + H+ + Phosphatidylglycerophosphate (dioctadec-11-enoyl, n-C18:1)  (cytosol)
   Genes: pgsA [WP_016308844_1]

41. Phosphatidate phosphatase (n-C18:1)
   H2O + 1,2-dioctadec-11-enoyl-sn-glycerol 3-phosphate → 1,2-Diacyl-sn-glycerol (dioctadec-11-enoyl, n-C18:1) + Phosphate  (cytosol)

42. Diacylglycerol kinase (n-C18:1)
   1,2-Diacyl-sn-glycerol (dioctadec-11-enoyl, n-C18:1) + ATP → ADP + H+ + 1,2-dioctadec-11-enoyl-sn-glycerol 3-phosphate  (cytosol)
   Genes: WP_031324864.1

43. Aldose reductase (acetol)
   Acetol + H+ + NADH → (R)-Propane-1,2-diol + NAD+  (cytosol)

44. Diacylglycerol kinase (n-C12:0)
   1,2-Diacyl-sn-glycerol (didodecanoyl, n-C12:0) + ATP → ADP + H+ + 1,2-didodecanoyl-sn-glycerol 3-phosphate  (cytosol)
   Genes: WP_031324864.1

45. Diacylglycerol kinase (n-C14:0)
   1,2-Diacyl-sn-glycerol (ditetradecanoyl, n-C14:0) + ATP → ADP + H+ + 1,2-ditetradecanoyl-sn-glycerol 3-phosphate  (cytosol)
   Genes: WP_031324864.1

46. Diacylglycerol kinase (n-C16:0), EC 2.7.1.107
   1,2-Diacyl-sn-glycerol (dihexadecanoyl, n-C16:0) + ATP → ADP + H+ + 1,2-dihexadecanoyl-sn-glycerol 3-phosphate  (cytosol)
   Genes: WP_031324864.1

47. Diacylglycerol kinase (n-C18:0)
   1,2-Diacyl-sn-glycerol (dioctadecanoyl, n-C18:0) + ATP → ADP + H+ + 1,2-dioctadecanoyl-sn-glycerol 3-phosphate  (cytosol)
   Genes: WP_031324864.1

48. Lysophospholipase L2 (2-acylglycerophosphotidate, n-C12:0), EC 3.1.1.5
   2-dodecanoyl-sn-glycerol 3-phosphate + H2O → Dodecanoate (n-C12:0) + Glycerol 3-phosphate + 2 H+  (cytosol)

49. 2-acyl-glycerophospho-ethanolamine acyltransferase (n-C12:0)
   2-Acyl-sn-glycero-3-phosphoethanolamine (n-C12:0) + ATP + Dodecanoate (n-C12:0) → AMP + Phosphatidylethanolamine (didodecanoyl, n-C12:0) + Diphosphate  (cytosol)

50. 2-acyl-glycerophospho-glycerol acyltransferase (n-C12:0)
   2-Acyl-sn-glycero-3-phosphoglycerol (n-C12:0) + ATP + Dodecanoate (n-C12:0) → AMP + Phosphatidylglycerol (didodecanoyl, n-C12:0) + Diphosphate  (cytosol)

51. Glycerol-3-phosphate acyltransferase (C12:0), EC 2.3.1.15
   Dodecanoyl-ACP (n-C12:0ACP) + Glycerol 3-phosphate → 1-dodecanoyl-sn-glycerol 3-phosphate + Acyl carrier protein  (cytosol)
   Genes: WP_084811425.1

52. Glycerol-3-phosphate acyltransferase (C14:0), EC 2.3.1.15
   Glycerol 3-phosphate + Myristoyl-ACP (n-C14:0ACP) → 1-tetradecanoyl-sn-glycerol 3-phosphate + Acyl carrier protein  (cytosol)
   Genes: WP_084811425.1

53. Glycerol-3-phosphate acyltransferase (C16:0), EC 2.3.1.15
   Glycerol 3-phosphate + Palmitoyl-ACP (n-C16:0ACP) → 1-hexadecanoyl-sn-glycerol 3-phosphate + Acyl carrier protein  (cytosol)
   Genes: WP_084811425.1

54. Glycerol-3-phosphate acyltransferase (C16:1), EC 2.3.1.15
   Glycerol 3-phosphate + Cis-hexadec-9-enoyl-[acyl-carrier protein] (n-C16:1) → 1-hexadec-9-enoyl-sn-glycerol 3-phosphate + Acyl carrier protein  (cytosol)
   Genes: WP_084811425.1

55. Glycerol-3-phosphate acyltransferase (C18:0), EC 2.3.1.15
   Glycerol 3-phosphate + Octadecanoyl-ACP (n-C18:0ACP) → 1-octadecanoyl-sn-glycerol 3-phosphate + Acyl carrier protein  (cytosol)
   Genes: WP_084811425.1

56. Glycerol-3-phosphate acyltransferase (C18:1), EC 2.3.1.15
   Glycerol 3-phosphate + Cis-octadec-11-enoyl-[acyl-carrier protein] (n-C18:1) → 1-octadec-11-enoyl-sn-glycerol 3-phosphate + Acyl carrier protein  (cytosol)
   Genes: WP_084811425.1

57. Glycerol-3-phosphate dehydrogenase (NAD), EC 1.1.1.94
   Glycerol 3-phosphate + NAD+ ⇌ Dihydroxyacetone phosphate + H+ + NADH  (cytosol)
   Genes: C811_RS05700 [WP_016308553_1]

58. Lysophospholipase L2 (2-acylglycerophosphotidate, n-C16:0), EC 3.1.1.5
   2-hexadecanoyl-sn-glycerol 3-phosphate + H2O → Glycerol 3-phosphate + 2 H+ + Hexadecanoate (n-C16:0)  (cytosol)

59. 2-acyl-glycerophospho-ethanolamine acyltransferase (n-C16:0), EC 2.3.1.40
   2-Acyl-sn-glycero-3-phosphoethanolamine (n-C16:0) + ATP + Hexadecanoate (n-C16:0) → AMP + Phosphatidylethanolamine (dihexadecanoyl, n-C16:0) + Diphosphate  (cytosol)

60. 2-acyl-glycerophospho-glycerol acyltransferase (n-C16:0)
   2-Acyl-sn-glycero-3-phosphoglycerol (n-C16:0) + ATP + Hexadecanoate (n-C16:0) → AMP + Phosphatidylglycerol (dihexadecanoyl, n-C16:0) + Diphosphate  (cytosol)

61. Lysophospholipase L2 (2-acylglycerophosphotidate, n-C16:1)
   2-hexadec-9-enoyl-sn-glycerol 3-phosphate + H2O → Glycerol 3-phosphate + 2 H+ + Hexadecenoate (n-C16:1)  (cytosol)

62. 2-acyl-glycerophospho-glycerol acyltransferase (n-C16:1)
   2-Acyl-sn-glycero-3-phosphoglycerol (n-C16:1) + ATP + Hexadecenoate (n-C16:1) → AMP + Phosphatidylglycerol (dihexadec-9-enoyl, n-C16:1) + Diphosphate  (cytosol)

63. Lysophospholipase L2 (2-acylglycerophosphotidate, n-C18:1)
   2-octadec-11-enoyl-sn-glycerol 3-phosphate + H2O → Glycerol 3-phosphate + 2 H+ + Octadecenoate (n-C18:1)  (cytosol)

64. 2-acyl-glycerophospho-ethanolamine acyltransferase (n-C18:1)
   2-Acyl-sn-glycero-3-phosphoethanolamine (n-C18:1) + ATP + Octadecenoate (n-C18:1) → AMP + Phosphatidylethanolamine (dioctadec-11-enoyl, n-C18:1) + Diphosphate  (cytosol)

65. 2-acyl-glycerophospho-glycerol acyltransferase (n-C18:1)
   2-Acyl-sn-glycero-3-phosphoglycerol (n-C18:1) + ATP + Octadecenoate (n-C18:1) → AMP + Phosphatidylglycerol (dioctadec-11-enoyl, n-C18:1) + Diphosphate  (cytosol)

66. Lysophospholipase L2 (2-acylglycerophosphoethanolamine, n-C18:0), EC 3.1.1.5
   2-Acyl-sn-glycero-3-phosphoethanolamine (n-C18:0) + H2O → Sn-Glycero-3-phosphoethanolamine + H+ + Octadecanoate (n-C18:0)  (cytosol)
   Genes: C811_RS05305 [WP_016308473_1]

67. Glycerophosphodiester phosphodiesterase (Glycerophosphoethanolamine), EC 3.1.4.46
   Sn-Glycero-3-phosphoethanolamine + H2O → Ethanolamine + Glycerol 3-phosphate + H+  (cytosol)

68. 2-acyl-glycerophospho-glycerol acyltransferase (n-C18:0)
   2-Acyl-sn-glycero-3-phosphoglycerol (n-C18:0) + ATP + Octadecanoate (n-C18:0) → AMP + Phosphatidylglycerol (dioctadecanoyl, n-C18:0) + Diphosphate  (cytosol)

69. Lysophospholipase L2 (2-acylglycerophosphoglycerol, n-C12:0)
   2-Acyl-sn-glycero-3-phosphoglycerol (n-C12:0) + H2O → Dodecanoate (n-C12:0) + Glycerophosphoglycerol + H+  (cytosol)

70. Glycerophosphodiester phosphodiesterase (Glycerophosphoglycerol), EC 3.1.4.46
   Glycerophosphoglycerol + H2O → Glycerol + Glycerol 3-phosphate + H+  (cytosol)

71. Lysophospholipase L2 (2-acylglycerophosphoglycerol, n-C18:0)
   2-Acyl-sn-glycero-3-phosphoglycerol (n-C18:0) + H2O → Glycerophosphoglycerol + H+ + Octadecanoate (n-C18:0)  (cytosol)

72. Lysophospholipase L2 (2-acylglycerophosphoglycerol, n-C18:1)
   2-Acyl-sn-glycero-3-phosphoglycerol (n-C18:1) + H2O → Glycerophosphoglycerol + H+ + Octadecenoate (n-C18:1)  (cytosol)

73. Phosphatidate phosphatase (periplasmic, n-C12:0)
   H2O + 1,2-didodecanoyl-sn-glycerol 3-phosphate → 1,2-Diacyl-sn-glycerol (didodecanoyl, n-C12:0) + Phosphate  (periplasm)

74. Phosphatidate phosphatase (periplasmic, n-C14:0)
   H2O + 1,2-ditetradecanoyl-sn-glycerol 3-phosphate → 1,2-Diacyl-sn-glycerol (ditetradecanoyl, n-C14:0) + Phosphate  (periplasm)

75. Phosphatidate phosphatase (periplasmic, n-C16:0), EC 3.1.3.4
   H2O + 1,2-dihexadecanoyl-sn-glycerol 3-phosphate → 1,2-Diacyl-sn-glycerol (dihexadecanoyl, n-C16:0) + Phosphate  (periplasm)

76. Phosphatidate phosphatase (periplasmic, n-C18:0)
   H2O + 1,2-dioctadecanoyl-sn-glycerol 3-phosphate → 1,2-Diacyl-sn-glycerol (dioctadecanoyl, n-C18:0) + Phosphate  (periplasm)

77. Phosphatidylglycerol phosphate phosphatase (periplasm, n-C14:0), EC 3.1.3.27
   H2O + Phosphatidylglycerophosphate (didodecanoyl, n-C12:0) → Phosphatidylglycerol (didodecanoyl, n-C12:0) + Phosphate  (periplasm)

78. Phospholipase A1 (phosphatidylglycerol, n-C12:0) (periplasm)
   H2O + Phosphatidylglycerol (didodecanoyl, n-C12:0) → 2-Acyl-sn-glycero-3-phosphoglycerol (n-C12:0) + Dodecanoate (n-C12:0) + H+  (periplasm)

79. Phosphatidylglycerol phosphate phosphatase (periplasm, n-C14:0)
   H2O + Phosphatidylglycerophosphate (ditetradecanoyl, n-C14:0) → Phosphatidylglycerol (ditetradecanoyl, n-C14:0) + Phosphate  (periplasm)

80. Phospholipase A2 (phosphatidylglycerol, n-C14:0) (periplasm)
   H2O + Phosphatidylglycerol (ditetradecanoyl, n-C14:0) → 1-Acyl-sn-glycero-3-phosphoglycerol (n-C14:0) + H+ + Tetradecanoate (n-C14:0)  (periplasm)

81. Lysophospholipase L1 (2-acylglycerophosphoglycerol, n-C14:0) (periplasm)
   1-Acyl-sn-glycero-3-phosphoglycerol (n-C14:0) + H2O → Glycerophosphoglycerol + H+ + Tetradecanoate (n-C14:0)  (periplasm)

82. Phosphatidylglycerol phosphate phosphatase (periplasm, n-C14:1)
   H2O + Phosphatidylglycerophosphate (ditetradec-7-enoyl, n-C14:1) → Phosphatidylglycerol (ditetradec-7-enoyl, n-C14:1) + Phosphate  (periplasm)

83. Phospholipase A1 (phosphatidylglycerol, n-C14:1) (periplasm)
   H2O + Phosphatidylglycerol (ditetradec-7-enoyl, n-C14:1) → 2-Acyl-sn-glycero-3-phosphoglycerol (n-C14:1) + H+ + Tetradecenoate (n-C14:1)  (periplasm)

84. Phospholipase A2 (phosphatidylglycerol, n-C14:1) (periplasm)
   H2O + Phosphatidylglycerol (ditetradec-7-enoyl, n-C14:1) → 1-Acyl-sn-glycero-3-phosphoglycerol (n-C14:1) + H+ + Tetradecenoate (n-C14:1)  (periplasm)

85. Lysophospholipase L1 (2-acylglycerophosphoglycerol, n-C14:1) (periplasm)
   1-Acyl-sn-glycero-3-phosphoglycerol (n-C14:1) + H2O → Glycerophosphoglycerol + H+ + Tetradecenoate (n-C14:1)  (periplasm)

86. Phosphatidylglycerol phosphate phosphatase (periplasm, n-C16:0), EC 3.1.3.27
   H2O + Phosphatidylglycerophosphate (dihexadecanoyl, n-C16:0) → Phosphatidylglycerol (dihexadecanoyl, n-C16:0) + Phosphate  (periplasm)

87. Phospholipase A1 (phosphatidylglycerol, n-C16:0) (periplasm)
   H2O + Phosphatidylglycerol (dihexadecanoyl, n-C16:0) → 2-Acyl-sn-glycero-3-phosphoglycerol (n-C16:0) + H+ + Hexadecanoate (n-C16:0)  (periplasm)

88. Phospholipase A2 (phosphatidylglycerol, n-C16:0) (periplasm)
   H2O + Phosphatidylglycerol (dihexadecanoyl, n-C16:0) → 1-Acyl-sn-glycero-3-phosphoglycerol (n-C16:0) + H+ + Hexadecanoate (n-C16:0)  (periplasm)

89. Lysophospholipase L1 (2-acylglycerophosphoglycerol, n-C16:0) (periplasm)
   1-Acyl-sn-glycero-3-phosphoglycerol (n-C16:0) + H2O → Glycerophosphoglycerol + H+ + Hexadecanoate (n-C16:0)  (periplasm)

90. Phosphatidylglycerol phosphate phosphatase (periplasm, n-C16:1), EC 3.1.3.27
   H2O + Phosphatidylglycerophosphate (dihexadec-9-enoyl, n-C16:1) → Phosphatidylglycerol (dihexadec-9-enoyl, n-C16:1) + Phosphate  (periplasm)

91. Cardiolipin synthase (periplasmic, n-C16:1)
   2 Phosphatidylglycerol (dihexadec-9-enoyl, n-C16:1) ⇌ Cardiolipin (tetrahexadec-9-enoyl, n-C16:1) + Glycerol  (periplasm)

92. Cardiolipin hydrolase (periplasm, n-C16:1)
   Cardiolipin (tetrahexadec-9-enoyl, n-C16:1) + H2O → H+ + 1,2-dihexadec-9-enoyl-sn-glycerol 3-phosphate + Phosphatidylglycerol (dihexadec-9-enoyl, n-C16:1)  (periplasm)

93. Phospholipase A1 (phosphatidate, n-C16:1) (periplasm)
   H2O + 1,2-dihexadec-9-enoyl-sn-glycerol 3-phosphate → 2-hexadec-9-enoyl-sn-glycerol 3-phosphate + Hexadecenoate (n-C16:1)  (periplasm)

94. Phospholipase A1 (phosphatidylglycerol, n-C16:1) (periplasm)
   H2O + Phosphatidylglycerol (dihexadec-9-enoyl, n-C16:1) → 2-Acyl-sn-glycero-3-phosphoglycerol (n-C16:1) + H+ + Hexadecenoate (n-C16:1)  (periplasm)

95. Phosphatidylglycerol phosphate phosphatase (periplasm, n-C18:0), EC 3.1.3.27
   H2O + Phosphatidylglycerophosphate (dioctadecanoyl, n-C18:0) → Phosphatidylglycerol (dioctadecanoyl, n-C18:0) + Phosphate  (periplasm)

96. Phospholipase A1 (phosphatidylglycerol, n-C18:0) (periplasm)
   H2O + Phosphatidylglycerol (dioctadecanoyl, n-C18:0) → 2-Acyl-sn-glycero-3-phosphoglycerol (n-C18:0) + H+ + Octadecanoate (n-C18:0)  (periplasm)

97. Phosphatidylglycerol phosphate phosphatase (periplasm, n-C18:1), EC 3.1.3.27
   H2O + Phosphatidylglycerophosphate (dioctadec-11-enoyl, n-C18:1) → Phosphatidylglycerol (dioctadec-11-enoyl, n-C18:1) + Phosphate  (periplasm)

98. Phospholipase A1 (phosphatidylglycerol, n-C18:1) (periplasm)
   H2O + Phosphatidylglycerol (dioctadec-11-enoyl, n-C18:1) → 2-Acyl-sn-glycero-3-phosphoglycerol (n-C18:1) + H+ + Octadecenoate (n-C18:1)  (periplasm)

99. Phospholipase A1 (phosphatidate, n-C12:0) (periplasm), EC 3.1.1.32
   H2O + 1,2-didodecanoyl-sn-glycerol 3-phosphate → 2-dodecanoyl-sn-glycerol 3-phosphate + Dodecanoate (n-C12:0)  (periplasm)

100. Phospholipase A1 (phosphatidate, n-C16:0) (periplasm), EC 3.1.1.32
   H2O + 1,2-dihexadecanoyl-sn-glycerol 3-phosphate → 2-hexadecanoyl-sn-glycerol 3-phosphate + Hexadecanoate (n-C16:0)  (periplasm)

101. Phospholipase A1 (phosphatidate, n-C18:1) (periplasm)
   H2O + 1,2-dioctadec-11-enoyl-sn-glycerol 3-phosphate → 2-octadec-11-enoyl-sn-glycerol 3-phosphate + Octadecenoate (n-C18:1)  (periplasm)

102. Phospholipase A1 (phosphatidylethanolamine, n-C12:0) (periplasm)
   H2O + Phosphatidylethanolamine (didodecanoyl, n-C12:0) → 2-Acyl-sn-glycero-3-phosphoethanolamine (n-C12:0) + Dodecanoate (n-C12:0) + H+  (periplasm)

103. Phospholipase A1 (phosphatidylethanolamine, n-C14:0) (periplasm)
   H2O + Phosphatidylethanolamine (ditetradecanoyl, n-C14:0) → 2-Acyl-sn-glycero-3-phosphoethanolamine (n-C14:0) + H+ + Tetradecanoate (n-C14:0)  (periplasm)

104. Phospholipase A1 (phosphatidylethanolamine, n-C16:0) (periplasm), EC 3.1.1.32
   H2O + Phosphatidylethanolamine (dihexadecanoyl, n-C16:0) → 2-Acyl-sn-glycero-3-phosphoethanolamine (n-C16:0) + H+ + Hexadecanoate (n-C16:0)  (periplasm)

105. Phospholipase A1 (phosphatidylethanolamine, n-C18:0) (periplasm), EC 3.1.1.32
   H2O + Phosphatidylethanolamine (dioctadecanoyl, n-C18:0) → 2-Acyl-sn-glycero-3-phosphoethanolamine (n-C18:0) + H+ + Octadecanoate (n-C18:0)  (periplasm)

106. Phospholipase A1 (phosphatidylethanolamine, n-C18:1) (periplasm)
   H2O + Phosphatidylethanolamine (dioctadec-11-enoyl, n-C18:1) → 2-Acyl-sn-glycero-3-phosphoethanolamine (n-C18:1) + H+ + Octadecenoate (n-C18:1)  (periplasm)

Subsystem: Glycerophospholipid metabolism